Phospholipase D4 (gene PLD4, UniProt Q96BZ4, HMDBP07292, locus 14q32.33); also called Choline phosphatase 4, PLD 4, Phosphatidylcholine-hydrolyzing phospholipase D4 (part 11 of 11)

Organism: Homo sapiens

Associated metabolites:
PC(MonoMe(9,5)/DiMe(9,3)); PC(MonoMe(9,5)/DiMe(9,5)); PC(MonoMe(9,5)/MonoMe(11,3)); PC(MonoMe(9,5)/MonoMe(11,5)); PC(MonoMe(9,5)/MonoMe(13,5)); PC(MonoMe(9,5)/MonoMe(9,5)); PC(O-16:0/20:3(8Z,11Z,14Z)); PC(O-16:0/20:5(5Z,8Z,11Z,14Z,17Z)); PC(P-16:0/18:1(12Z)-2OH(9,10)); PC(P-16:0/18:1(12Z)-O(9S,10R)); PC(P-16:0/18:1(9Z)-O(12,13)); PC(P-16:0/18:2(10E,12Z)+=O(9)); PC(P-16:0/18:2(9Z,11E)+=O(13)); PC(P-16:0/18:3(10,12,15)-OH(9)); PC(P-16:0/18:3(9,11,15)-OH(13)); PC(P-16:0/20:3(5Z,11Z,14Z)-O(8,9)); PC(P-16:0/20:3(5Z,8Z,11Z)-O(14R,15S)); PC(P-16:0/20:3(5Z,8Z,14Z)-O(11S,12R)); PC(P-16:0/20:3(6,8,11)-OH(5)); PC(P-16:0/20:3(8Z,11Z,14Z)-2OH(5,6)); PC(P-16:0/20:3(8Z,11Z,14Z)-O(5,6)); PC(P-16:0/20:4(5E,8Z,12Z,14Z)-OH(11R)); PC(P-16:0/20:4(5Z,7E,11Z,14Z)-OH(9)); PC(P-16:0/20:4(5Z,8Z,10E,14Z)-OH(12S)); PC(P-16:0/20:4(5Z,8Z,11Z,13E)+=O(15)); PC(P-16:0/20:4(5Z,8Z,11Z,13E)-OH(15S)); PC(P-16:0/20:4(5Z,8Z,11Z,14Z)-OH(16R)); PC(P-16:0/20:4(5Z,8Z,11Z,14Z)-OH(17)); PC(P-16:0/20:4(5Z,8Z,11Z,14Z)-OH(18R)); PC(P-16:0/20:4(5Z,8Z,11Z,14Z)-OH(19S)); PC(P-16:0/20:4(5Z,8Z,11Z,14Z)-OH(20)); PC(P-16:0/20:4(6E,8Z,11Z,13E)-2OH(5S,15S)); PC(P-16:0/20:4(6E,8Z,11Z,14Z)+=O(5)); PC(P-16:0/20:4(6E,8Z,11Z,14Z)-OH(5S)); PC(P-16:0/20:4(6Z,8E,10E,14Z)-2OH(5S,12R)); PC(P-16:0/20:4(7E,9E,11Z,13E)-3OH(5S,6R,15S)); PC(P-16:0/20:4(8Z,11Z,14Z,17Z)-2OH(5S,6R)); PC(P-16:0/20:5(5Z,8Z,10E,14Z,17Z)-OH(12)); PC(P-16:0/20:5(5Z,8Z,11Z,14Z,16E)-OH(18)); PC(P-16:0/20:5(5Z,8Z,11Z,14Z,16E)-OH(18R)); PC(P-16:0/20:5(6E,8Z,11Z,14Z,17Z)-OH(5)); PC(P-16:0/20:5(7Z,9Z,11E,13E,17Z)-3OH(5,6,15)); PC(P-16:0/22:5(4Z,7Z,10Z,13Z,19Z)-O(16,17)); PC(P-16:0/22:6(4Z,7Z,10Z,12E,16Z,19Z)-OH(14)); PC(P-16:0/22:6(4Z,7Z,10Z,13E,15E,19Z)-OH(17)); PC(P-16:0/22:6(4Z,7Z,11E,13Z,15E,19Z)-2OH(10S,17)); PC(P-16:0/22:6(4Z,8Z,10Z,13Z,16Z,19Z)-OH(7)); PC(P-16:0/22:6(5Z,7Z,10Z,13Z,16Z,19Z)-OH(4)); PC(P-16:0/22:6(5Z,8E,10Z,13Z,15E,19Z)-2OH(7S, 17S)); PC(P-16:0/5-iso PGF2VI); PC(P-16:0/6 keto-PGF1alpha); PC(P-16:0/LTE4); PC(P-16:0/PGD1); PC(P-16:0/PGD2); PC(P-16:0/PGE1); PC(P-16:0/PGE2); PC(P-16:0/PGF1alpha); PC(P-16:0/PGF2alpha); PC(P-16:0/PGJ2); PC(P-16:0/TXB2); PC(P-18:0/18:1(12Z)-2OH(9,10)); PC(P-18:0/18:1(12Z)-O(9S,10R)); PC(P-18:0/18:1(9Z)-O(12,13)); PC(P-18:0/18:2(10E,12Z)+=O(9)); PC(P-18:0/18:2(9Z,11E)+=O(13)); PC(P-18:0/18:3(10,12,15)-OH(9)); PC(P-18:0/18:3(9,11,15)-OH(13)); PC(P-18:0/20:3(5Z,11Z,14Z)-O(8,9)); PC(P-18:0/20:3(5Z,8Z,11Z)-O(14R,15S)); PC(P-18:0/20:3(5Z,8Z,14Z)-O(11S,12R)); PC(P-18:0/20:3(6,8,11)-OH(5)); PC(P-18:0/20:3(8Z,11Z,14Z)-2OH(5,6)); PC(P-18:0/20:3(8Z,11Z,14Z)-O(5,6)); PC(P-18:0/20:4(5E,8Z,12Z,14Z)-OH(11R)); PC(P-18:0/20:4(5Z,7E,11Z,14Z)-OH(9)); PC(P-18:0/20:4(5Z,8Z,10E,14Z)-OH(12S)); PC(P-18:0/20:4(5Z,8Z,11Z,13E)+=O(15)); PC(P-18:0/20:4(5Z,8Z,11Z,13E)-OH(15S)); PC(P-18:0/20:4(5Z,8Z,11Z,14Z)-OH(16R)); PC(P-18:0/20:4(5Z,8Z,11Z,14Z)-OH(17)); PC(P-18:0/20:4(5Z,8Z,11Z,14Z)-OH(18R)); PC(P-18:0/20:4(5Z,8Z,11Z,14Z)-OH(19S)); PC(P-18:0/20:4(5Z,8Z,11Z,14Z)-OH(20)); PC(P-18:0/20:4(6E,8Z,11Z,13E)-2OH(5S,15S)); PC(P-18:0/20:4(6E,8Z,11Z,14Z)+=O(5)); PC(P-18:0/20:4(6E,8Z,11Z,14Z)-OH(5S)); PC(P-18:0/20:4(6Z,8E,10E,14Z)-2OH(5S,12R)); PC(P-18:0/20:4(7E,9E,11Z,13E)-3OH(5S,6R,15S)); PC(P-18:0/20:4(8Z,11Z,14Z,17Z)-2OH(5S,6R)); PC(P-18:0/20:5(5Z,8Z,10E,14Z,17Z)-OH(12)); PC(P-18:0/20:5(5Z,8Z,11Z,14Z,16E)-OH(18)); PC(P-18:0/20:5(5Z,8Z,11Z,14Z,16E)-OH(18R)); PC(P-18:0/20:5(6E,8Z,11Z,14Z,17Z)-OH(5)); PC(P-18:0/20:5(7Z,9Z,11E,13E,17Z)-3OH(5,6,15)); PC(P-18:0/22:5(4Z,7Z,10Z,13Z,19Z)-O(16,17)); PC(P-18:0/22:6(4Z,7Z,10Z,12E,16Z,19Z)-OH(14)); PC(P-18:0/22:6(4Z,7Z,10Z,13E,15E,19Z)-OH(17)); PC(P-18:0/22:6(4Z,7Z,11E,13Z,15E,19Z)-2OH(10S,17)); PC(P-18:0/22:6(4Z,8Z,10Z,13Z,16Z,19Z)-OH(7)); PC(P-18:0/22:6(5Z,7Z,10Z,13Z,16Z,19Z)-OH(4)); PC(P-18:0/22:6(5Z,8E,10Z,13Z,15E,19Z)-2OH(7S, 17S)); PC(P-18:0/5-iso PGF2VI); PC(P-18:0/6 keto-PGF1alpha); PC(P-18:0/LTE4); PC(P-18:0/PGD1); PC(P-18:0/PGD2); PC(P-18:0/PGE1); PC(P-18:0/PGE2); PC(P-18:0/PGF1alpha); PC(P-18:0/PGF2alpha); PC(P-18:0/PGJ2); PC(P-18:0/TXB2); PC(P-18:1(11Z)/18:1(12Z)-2OH(9,10)); PC(P-18:1(11Z)/18:1(12Z)-O(9S,10R)); PC(P-18:1(11Z)/18:1(9Z)-O(12,13)); PC(P-18:1(11Z)/18:2(10E,12Z)+=O(9)); PC(P-18:1(11Z)/18:2(9Z,11E)+=O(13)); PC(P-18:1(11Z)/18:3(10,12,15)-OH(9)); PC(P-18:1(11Z)/18:3(9,11,15)-OH(13)); PC(P-18:1(11Z)/20:3(5Z,11Z,14Z)-O(8,9)); PC(P-18:1(11Z)/20:3(5Z,8Z,11Z)-O(14R,15S)); PC(P-18:1(11Z)/20:3(5Z,8Z,14Z)-O(11S,12R)); PC(P-18:1(11Z)/20:3(6,8,11)-OH(5)); PC(P-18:1(11Z)/20:3(8Z,11Z,14Z)-2OH(5,6)); PC(P-18:1(11Z)/20:3(8Z,11Z,14Z)-O(5,6)); PC(P-18:1(11Z)/20:4(5E,8Z,12Z,14Z)-OH(11R)); PC(P-18:1(11Z)/20:4(5Z,7E,11Z,14Z)-OH(9)); PC(P-18:1(11Z)/20:4(5Z,8Z,10E,14Z)-OH(12S)); PC(P-18:1(11Z)/20:4(5Z,8Z,11Z,13E)+=O(15)); PC(P-18:1(11Z)/20:4(5Z,8Z,11Z,13E)-OH(15S)); PC(P-18:1(11Z)/20:4(5Z,8Z,11Z,14Z)-OH(16R)); PC(P-18:1(11Z)/20:4(5Z,8Z,11Z,14Z)-OH(17)); PC(P-18:1(11Z)/20:4(5Z,8Z,11Z,14Z)-OH(18R)); PC(P-18:1(11Z)/20:4(5Z,8Z,11Z,14Z)-OH(19S)); PC(P-18:1(11Z)/20:4(5Z,8Z,11Z,14Z)-OH(20)); PC(P-18:1(11Z)/20:4(6E,8Z,11Z,13E)-2OH(5S,15S)); PC(P-18:1(11Z)/20:4(6E,8Z,11Z,14Z)+=O(5)); PC(P-18:1(11Z)/20:4(6E,8Z,11Z,14Z)-OH(5S)); PC(P-18:1(11Z)/20:4(6Z,8E,10E,14Z)-2OH(5S,12R)); PC(P-18:1(11Z)/20:4(7E,9E,11Z,13E)-3OH(5S,6R,15S)); PC(P-18:1(11Z)/20:4(8Z,11Z,14Z,17Z)-2OH(5S,6R)); PC(P-18:1(11Z)/20:5(5Z,8Z,10E,14Z,17Z)-OH(12)); PC(P-18:1(11Z)/20:5(5Z,8Z,11Z,14Z,16E)-OH(18)); PC(P-18:1(11Z)/20:5(5Z,8Z,11Z,14Z,16E)-OH(18R)); PC(P-18:1(11Z)/20:5(6E,8Z,11Z,14Z,17Z)-OH(5)); PC(P-18:1(11Z)/20:5(7Z,9Z,11E,13E,17Z)-3OH(5,6,15)); PC(P-18:1(11Z)/22:5(4Z,7Z,10Z,13Z,19Z)-O(16,17)); PC(P-18:1(11Z)/22:6(4Z,7Z,10Z,12E,16Z,19Z)-OH(14)); PC(P-18:1(11Z)/22:6(4Z,7Z,10Z,13E,15E,19Z)-OH(17)); PC(P-18:1(11Z)/22:6(4Z,7Z,11E,13Z,15E,19Z)-2OH(10S,17)); PC(P-18:1(11Z)/22:6(4Z,8Z,10Z,13Z,16Z,19Z)-OH(7)); PC(P-18:1(11Z)/22:6(5Z,7Z,10Z,13Z,16Z,19Z)-OH(4)); PC(P-18:1(11Z)/22:6(5Z,8E,10Z,13Z,15E,19Z)-2OH(7S, 17S)); PC(P-18:1(11Z)/5-iso PGF2VI); PC(P-18:1(11Z)/6 keto-PGF1alpha); PC(P-18:1(11Z)/LTE4); PC(P-18:1(11Z)/PGD1); PC(P-18:1(11Z)/PGD2); PC(P-18:1(11Z)/PGE1); PC(P-18:1(11Z)/PGE2); PC(P-18:1(11Z)/PGF1alpha); PC(P-18:1(11Z)/PGF2alpha); PC(P-18:1(11Z)/PGJ2); PC(P-18:1(11Z)/TXB2); PC(P-18:1(9Z)/18:1(12Z)-2OH(9,10)); PC(P-18:1(9Z)/18:1(12Z)-O(9S,10R)); PC(P-18:1(9Z)/18:1(9Z)-O(12,13)); PC(P-18:1(9Z)/18:2(10E,12Z)+=O(9)); PC(P-18:1(9Z)/18:2(9Z,11E)+=O(13)); PC(P-18:1(9Z)/18:3(10,12,15)-OH(9)); PC(P-18:1(9Z)/18:3(9,11,15)-OH(13)); PC(P-18:1(9Z)/20:3(5Z,11Z,14Z)-O(8,9)); PC(P-18:1(9Z)/20:3(5Z,8Z,11Z)-O(14R,15S)); PC(P-18:1(9Z)/20:3(5Z,8Z,14Z)-O(11S,12R)); PC(P-18:1(9Z)/20:3(6,8,11)-OH(5)); PC(P-18:1(9Z)/20:3(8Z,11Z,14Z)-2OH(5,6)); PC(P-18:1(9Z)/20:3(8Z,11Z,14Z)-O(5,6)); PC(P-18:1(9Z)/20:4(5E,8Z,12Z,14Z)-OH(11R)); PC(P-18:1(9Z)/20:4(5Z,7E,11Z,14Z)-OH(9)); PC(P-18:1(9Z)/20:4(5Z,8Z,10E,14Z)-OH(12S)); PC(P-18:1(9Z)/20:4(5Z,8Z,11Z,13E)+=O(15)); PC(P-18:1(9Z)/20:4(5Z,8Z,11Z,13E)-OH(15S)); PC(P-18:1(9Z)/20:4(5Z,8Z,11Z,14Z)-OH(16R)); PC(P-18:1(9Z)/20:4(5Z,8Z,11Z,14Z)-OH(17)); PC(P-18:1(9Z)/20:4(5Z,8Z,11Z,14Z)-OH(18R)); PC(P-18:1(9Z)/20:4(5Z,8Z,11Z,14Z)-OH(19S)); PC(P-18:1(9Z)/20:4(5Z,8Z,11Z,14Z)-OH(20)); PC(P-18:1(9Z)/20:4(6E,8Z,11Z,13E)-2OH(5S,15S)); PC(P-18:1(9Z)/20:4(6E,8Z,11Z,14Z)+=O(5)); PC(P-18:1(9Z)/20:4(6E,8Z,11Z,14Z)-OH(5S)); PC(P-18:1(9Z)/20:4(6Z,8E,10E,14Z)-2OH(5S,12R)); PC(P-18:1(9Z)/20:4(7E,9E,11Z,13E)-3OH(5S,6R,15S)); PC(P-18:1(9Z)/20:4(8Z,11Z,14Z,17Z)-2OH(5S,6R)); PC(P-18:1(9Z)/20:5(5Z,8Z,10E,14Z,17Z)-OH(12)); PC(P-18:1(9Z)/20:5(5Z,8Z,11Z,14Z,16E)-OH(18)); PC(P-18:1(9Z)/20:5(5Z,8Z,11Z,14Z,16E)-OH(18R)); PC(P-18:1(9Z)/20:5(6E,8Z,11Z,14Z,17Z)-OH(5)); PC(P-18:1(9Z)/20:5(7Z,9Z,11E,13E,17Z)-3OH(5,6,15)); PC(P-18:1(9Z)/22:5(4Z,7Z,10Z,13Z,19Z)-O(16,17)); PC(P-18:1(9Z)/22:6(4Z,7Z,10Z,12E,16Z,19Z)-OH(14)); PC(P-18:1(9Z)/22:6(4Z,7Z,10Z,13E,15E,19Z)-OH(17)); PC(P-18:1(9Z)/22:6(4Z,7Z,11E,13Z,15E,19Z)-2OH(10S,17)); PC(P-18:1(9Z)/22:6(4Z,8Z,10Z,13Z,16Z,19Z)-OH(7)); PC(P-18:1(9Z)/22:6(5Z,7Z,10Z,13Z,16Z,19Z)-OH(4)); PC(P-18:1(9Z)/22:6(5Z,8E,10Z,13Z,15E,19Z)-2OH(7S, 17S)); PC(P-18:1(9Z)/5-iso PGF2VI); PC(P-18:1(9Z)/6 keto-PGF1alpha); PC(P-18:1(9Z)/LTE4); PC(P-18:1(9Z)/PGD1); PC(P-18:1(9Z)/PGD2); PC(P-18:1(9Z)/PGE1); PC(P-18:1(9Z)/PGE2); PC(P-18:1(9Z)/PGF1alpha); PC(P-18:1(9Z)/PGF2alpha); PC(P-18:1(9Z)/PGJ2); PC(P-18:1(9Z)/TXB2); PC(PGD1/14:0); PC(PGD1/14:1(9Z)); PC(PGD1/16:0); PC(PGD1/16:1(9Z)); PC(PGD1/17:0); PC(PGD1/18:0); PC(PGD1/18:1(11Z)); PC(PGD1/18:1(9Z)); PC(PGD1/18:2(9Z,12Z)); PC(PGD1/18:3(6Z,9Z,12Z)); PC(PGD1/18:3(9Z,12Z,15Z)); PC(PGD1/18:4(6Z,9Z,12Z,15Z)); PC(PGD1/20:0); PC(PGD1/20:1(11Z)); PC(PGD1/20:2(11Z,14Z)); PC(PGD1/20:3(5Z,8Z,11Z)); PC(PGD1/20:3(8Z,11Z,14Z)); PC(PGD1/20:4(5Z,8Z,11Z,14Z)); PC(PGD1/20:4(8Z,11Z,14Z,17Z)); PC(PGD1/20:5(5Z,8Z,11Z,14Z,17Z)); PC(PGD1/22:0); PC(PGD1/22:1(13Z)); PC(PGD1/22:2(13Z,16Z)); PC(PGD1/22:3(10Z,13Z,16Z)); PC(PGD1/22:4(7Z,10Z,13Z,16Z)); PC(PGD1/22:5(4Z,7Z,10Z,13Z,16Z)); PC(PGD1/22:5(7Z,10Z,13Z,16Z,19Z)); PC(PGD1/22:6(4Z,7Z,10Z,13Z,16Z,19Z)); PC(PGD1/24:0); PC(PGD1/24:1(15Z)); PC(PGD1/2:0); PC(PGD1/DiMe(11,3)); PC(PGD1/DiMe(11,5)); PC(PGD1/DiMe(13,5)); PC(PGD1/DiMe(9,3)); PC(PGD1/DiMe(9,5)); PC(PGD1/P-16:0); PC(PGD1/P-18:0); PC(PGD1/P-18:1(11Z)); PC(PGD1/P-18:1(9Z)); PC(PGD2/14:0); PC(PGD2/14:1(9Z)); PC(PGD2/15:0); PC(PGD2/16:0); PC(PGD2/16:1(9Z)); PC(PGD2/17:0); PC(PGD2/18:0); PC(PGD2/18:1(11Z)); PC(PGD2/18:1(9Z)); PC(PGD2/18:2(9Z,12Z)); PC(PGD2/18:3(6Z,9Z,12Z)); PC(PGD2/18:3(9Z,12Z,15Z)); PC(PGD2/18:4(6Z,9Z,12Z,15Z)); PC(PGD2/20:0); PC(PGD2/20:1(11Z)); PC(PGD2/20:2(11Z,14Z)); PC(PGD2/20:3(5Z,8Z,11Z)); PC(PGD2/20:3(8Z,11Z,14Z)); PC(PGD2/20:4(5Z,8Z,11Z,14Z)); PC(PGD2/20:4(8Z,11Z,14Z,17Z)); PC(PGD2/20:5(5Z,8Z,11Z,14Z,17Z)); PC(PGD2/22:0); PC(PGD2/22:1(13Z)); PC(PGD2/22:2(13Z,16Z)); PC(PGD2/22:3(10Z,13Z,16Z)); PC(PGD2/22:4(7Z,10Z,13Z,16Z)); PC(PGD2/22:5(4Z,7Z,10Z,13Z,16Z)); PC(PGD2/22:5(7Z,10Z,13Z,16Z,19Z)); PC(PGD2/22:6(4Z,7Z,10Z,13Z,16Z,19Z)); PC(PGD2/24:0); PC(PGD2/24:1(15Z)); PC(PGD2/2:0); PC(PGD2/DiMe(11,3)); PC(PGD2/DiMe(11,5)); PC(PGD2/DiMe(13,5)); PC(PGD2/DiMe(9,3)); PC(PGD2/DiMe(9,5)); PC(PGD2/P-16:0); PC(PGD2/P-18:0); PC(PGD2/P-18:1(11Z)); PC(PGD2/P-18:1(9Z)); PC(PGE1/14:0); PC(PGE1/14:1(9Z)); PC(PGE1/15:0); PC(PGE1/16:0); PC(PGE1/16:1(9Z)); PC(PGE1/17:0); PC(PGE1/18:0); PC(PGE1/18:1(11Z)); PC(PGE1/18:1(9Z)); PC(PGE1/18:2(9Z,12Z)); PC(PGE1/18:3(6Z,9Z,12Z)); PC(PGE1/18:3(9Z,12Z,15Z)); PC(PGE1/18:4(6Z,9Z,12Z,15Z)); PC(PGE1/20:0); PC(PGE1/20:1(11Z)); PC(PGE1/20:2(11Z,14Z)); PC(PGE1/20:3(5Z,8Z,11Z)); PC(PGE1/20:3(8Z,11Z,14Z)); PC(PGE1/20:4(5Z,8Z,11Z,14Z)); PC(PGE1/20:4(8Z,11Z,14Z,17Z)); PC(PGE1/20:5(5Z,8Z,11Z,14Z,17Z)); PC(PGE1/22:0); PC(PGE1/22:1(13Z)); PC(PGE1/22:2(13Z,16Z)); PC(PGE1/22:3(10Z,13Z,16Z)); PC(PGE1/22:4(7Z,10Z,13Z,16Z)); PC(PGE1/22:5(4Z,7Z,10Z,13Z,16Z)); PC(PGE1/22:5(7Z,10Z,13Z,16Z,19Z)); PC(PGE1/22:6(4Z,7Z,10Z,13Z,16Z,19Z)); PC(PGE1/24:0); PC(PGE1/24:1(15Z)); PC(PGE1/2:0); PC(PGE1/DiMe(11,3)); PC(PGE1/DiMe(11,5)); PC(PGE1/DiMe(13,5)); PC(PGE1/DiMe(9,3)); PC(PGE1/DiMe(9,5)); PC(PGE1/P-16:0); PC(PGE1/P-18:0); PC(PGE1/P-18:1(11Z)); PC(PGE1/P-18:1(9Z)); PC(PGE2/14:0); PC(PGE2/14:1(9Z)); PC(PGE2/15:0); PC(PGE2/16:0); PC(PGE2/16:1(9Z)); PC(PGE2/17:0); PC(PGE2/18:0); PC(PGE2/18:1(11Z)); PC(PGE2/18:1(9Z)); PC(PGE2/18:2(9Z,12Z)); PC(PGE2/18:3(6Z,9Z,12Z)); PC(PGE2/18:3(9Z,12Z,15Z)); PC(PGE2/18:4(6Z,9Z,12Z,15Z)); PC(PGE2/20:0); PC(PGE2/20:1(11Z)); PC(PGE2/20:2(11Z,14Z)); PC(PGE2/20:3(5Z,8Z,11Z)); PC(PGE2/20:3(8Z,11Z,14Z)); PC(PGE2/20:4(5Z,8Z,11Z,14Z)); PC(PGE2/20:4(8Z,11Z,14Z,17Z)); PC(PGE2/20:5(5Z,8Z,11Z,14Z,17Z)); PC(PGE2/22:0); PC(PGE2/22:1(13Z)); PC(PGE2/22:2(13Z,16Z)); PC(PGE2/22:3(10Z,13Z,16Z)); PC(PGE2/22:4(7Z,10Z,13Z,16Z)); PC(PGE2/22:5(4Z,7Z,10Z,13Z,16Z)); PC(PGE2/22:5(7Z,10Z,13Z,16Z,19Z)); PC(PGE2/22:6(4Z,7Z,10Z,13Z,16Z,19Z)); PC(PGE2/24:0); PC(PGE2/24:1(15Z)); PC(PGE2/2:0); PC(PGE2/DiMe(11,3)); PC(PGE2/DiMe(11,5)); PC(PGE2/DiMe(13,5)); PC(PGE2/DiMe(9,3)); PC(PGE2/DiMe(9,5)); PC(PGE2/P-16:0); PC(PGE2/P-18:0); PC(PGE2/P-18:1(11Z)); PC(PGE2/P-18:1(9Z)); PC(PGF1alpha/14:0); PC(PGF1alpha/14:1(9Z)); PC(PGF1alpha/15:0); PC(PGF1alpha/16:0); PC(PGF1alpha/16:1(9Z)); PC(PGF1alpha/17:0); PC(PGF1alpha/18:0); PC(PGF1alpha/18:1(11Z)); PC(PGF1alpha/18:1(9Z)); PC(PGF1alpha/18:2(9Z,12Z)); PC(PGF1alpha/18:3(6Z,9Z,12Z)); PC(PGF1alpha/18:3(9Z,12Z,15Z)); PC(PGF1alpha/18:4(6Z,9Z,12Z,15Z)); PC(PGF1alpha/20:0); PC(PGF1alpha/20:1(11Z)); PC(PGF1alpha/20:2(11Z,14Z)); PC(PGF1alpha/20:3(5Z,8Z,11Z)); PC(PGF1alpha/20:3(8Z,11Z,14Z)); PC(PGF1alpha/20:4(5Z,8Z,11Z,14Z)); PC(PGF1alpha/20:4(8Z,11Z,14Z,17Z)); PC(PGF1alpha/20:5(5Z,8Z,11Z,14Z,17Z)); PC(PGF1alpha/22:0); PC(PGF1alpha/22:1(13Z)); PC(PGF1alpha/22:2(13Z,16Z)); PC(PGF1alpha/22:3(10Z,13Z,16Z)); PC(PGF1alpha/22:4(7Z,10Z,13Z,16Z)); PC(PGF1alpha/22:5(4Z,7Z,10Z,13Z,16Z)); PC(PGF1alpha/22:5(7Z,10Z,13Z,16Z,19Z)); PC(PGF1alpha/22:6(4Z,7Z,10Z,13Z,16Z,19Z)); PC(PGF1alpha/24:0); PC(PGF1alpha/24:1(15Z)); PC(PGF1alpha/2:0); PC(PGF1alpha/DiMe(11,3)); PC(PGF1alpha/DiMe(11,5)); PC(PGF1alpha/DiMe(13,5)); PC(PGF1alpha/DiMe(9,3)); PC(PGF1alpha/DiMe(9,5)); PC(PGF1alpha/P-16:0); PC(PGF1alpha/P-18:0); PC(PGF1alpha/P-18:1(11Z)); PC(PGF1alpha/P-18:1(9Z)); PC(PGF2alpha/14:0); PC(PGF2alpha/14:1(9Z)); PC(PGF2alpha/15:0); PC(PGF2alpha/16:0); PC(PGF2alpha/16:1(9Z)); PC(PGF2alpha/17:0); PC(PGF2alpha/18:0); PC(PGF2alpha/18:1(11Z)); PC(PGF2alpha/18:1(9Z)); PC(PGF2alpha/18:2(9Z,12Z)); PC(PGF2alpha/18:3(6Z,9Z,12Z)); PC(PGF2alpha/18:3(9Z,12Z,15Z)); PC(PGF2alpha/18:4(6Z,9Z,12Z,15Z)); PC(PGF2alpha/20:0); PC(PGF2alpha/20:1(11Z)); PC(PGF2alpha/20:2(11Z,14Z)); PC(PGF2alpha/20:3(5Z,8Z,11Z)); PC(PGF2alpha/20:3(8Z,11Z,14Z)); PC(PGF2alpha/20:4(5Z,8Z,11Z,14Z)); PC(PGF2alpha/20:4(8Z,11Z,14Z,17Z)); PC(PGF2alpha/20:5(5Z,8Z,11Z,14Z,17Z)); PC(PGF2alpha/22:0); PC(PGF2alpha/22:1(13Z)); PC(PGF2alpha/22:2(13Z,16Z)); PC(PGF2alpha/22:3(10Z,13Z,16Z)); PC(PGF2alpha/22:4(7Z,10Z,13Z,16Z)); PC(PGF2alpha/22:5(4Z,7Z,10Z,13Z,16Z)); PC(PGF2alpha/22:5(7Z,10Z,13Z,16Z,19Z)); PC(PGF2alpha/22:6(4Z,7Z,10Z,13Z,16Z,19Z)); PC(PGF2alpha/24:0); PC(PGF2alpha/24:1(15Z)); PC(PGF2alpha/2:0); PC(PGF2alpha/DiMe(11,3)); PC(PGF2alpha/DiMe(11,5)); PC(PGF2alpha/DiMe(13,5)); PC(PGF2alpha/DiMe(9,3)); PC(PGF2alpha/DiMe(9,5)); PC(PGF2alpha/P-16:0); PC(PGF2alpha/P-18:0); PC(PGF2alpha/P-18:1(11Z)); PC(PGF2alpha/P-18:1(9Z)); PC(PGJ2/14:0); PC(PGJ2/14:1(9Z)); PC(PGJ2/15:0); PC(PGJ2/16:0); PC(PGJ2/16:1(9Z)); PC(PGJ2/17:0); PC(PGJ2/18:0); PC(PGJ2/18:1(11Z)); PC(PGJ2/18:1(9Z)); PC(PGJ2/18:2(9Z,12Z)); PC(PGJ2/18:3(6Z,9Z,12Z)); PC(PGJ2/18:3(9Z,12Z,15Z)); PC(PGJ2/18:4(6Z,9Z,12Z,15Z)); PC(PGJ2/20:0); PC(PGJ2/20:1(11Z)); PC(PGJ2/20:2(11Z,14Z)); PC(PGJ2/20:3(5Z,8Z,11Z)); PC(PGJ2/20:3(8Z,11Z,14Z)); PC(PGJ2/20:4(5Z,8Z,11Z,14Z)); PC(PGJ2/20:4(8Z,11Z,14Z,17Z)); PC(PGJ2/20:5(5Z,8Z,11Z,14Z,17Z)); PC(PGJ2/22:0); PC(PGJ2/22:1(13Z)); PC(PGJ2/22:2(13Z,16Z)); PC(PGJ2/22:3(10Z,13Z,16Z)); PC(PGJ2/22:4(7Z,10Z,13Z,16Z)); PC(PGJ2/22:5(4Z,7Z,10Z,13Z,16Z)); PC(PGJ2/22:5(7Z,10Z,13Z,16Z,19Z)); PC(PGJ2/22:6(4Z,7Z,10Z,13Z,16Z,19Z)); PC(PGJ2/24:0); PC(PGJ2/24:1(15Z)); PC(PGJ2/2:0); PC(PGJ2/DiMe(11,3)); PC(PGJ2/DiMe(11,5)); PC(PGJ2/DiMe(13,5)); PC(PGJ2/DiMe(9,3)); PC(PGJ2/DiMe(9,5)); PC(PGJ2/P-16:0); PC(PGJ2/P-18:0); PC(PGJ2/P-18:1(11Z)); PC(PGJ2/P-18:1(9Z)); PC(TXB2/14:0); PC(TXB2/14:1(9Z)); PC(TXB2/15:0); PC(TXB2/16:0); PC(TXB2/16:1(9Z)); PC(TXB2/17:0); PC(TXB2/18:0); PC(TXB2/18:1(11Z)); PC(TXB2/18:1(9Z)); PC(TXB2/18:2(9Z,12Z)); PC(TXB2/18:3(6Z,9Z,12Z)); PC(TXB2/18:3(9Z,12Z,15Z)); PC(TXB2/18:4(6Z,9Z,12Z,15Z)); PC(TXB2/20:0); PC(TXB2/20:1(11Z)); PC(TXB2/20:2(11Z,14Z)); PC(TXB2/20:3(5Z,8Z,11Z)); PC(TXB2/20:3(8Z,11Z,14Z)); PC(TXB2/20:4(5Z,8Z,11Z,14Z)); PC(TXB2/20:4(8Z,11Z,14Z,17Z)); PC(TXB2/20:5(5Z,8Z,11Z,14Z,17Z)); PC(TXB2/22:0); PC(TXB2/22:1(13Z)); PC(TXB2/22:2(13Z,16Z)); PC(TXB2/22:3(10Z,13Z,16Z)); PC(TXB2/22:4(7Z,10Z,13Z,16Z)); PC(TXB2/22:5(4Z,7Z,10Z,13Z,16Z)); PC(TXB2/22:5(7Z,10Z,13Z,16Z,19Z)); PC(TXB2/22:6(4Z,7Z,10Z,13Z,16Z,19Z)); PC(TXB2/24:0); PC(TXB2/24:1(15Z)); PC(TXB2/2:0); PC(TXB2/DiMe(11,3)); PC(TXB2/DiMe(11,5)); PC(TXB2/DiMe(13,5)); PC(TXB2/DiMe(9,3)); PC(TXB2/DiMe(9,5)); PC(TXB2/P-16:0); PC(TXB2/P-18:0); PC(TXB2/P-18:1(11Z)); PC(TXB2/P-18:1(9Z))

Pathways:
Ether lipid metabolism (map00565); Glycerophospholipid metabolism (map00564)

Gene Ontology:
Biological process: lipid catabolic process; phosphatidylglycerol biosynthetic process; small molecule metabolic process
Cellular component: integral to membrane
Function: catalytic activity
Molecular function: phospholipase D activity; NAPE-specific phospholipase D activity
Process: metabolic process

References:
PMID 15489334, PMID 12975309, PMID 16094384